Cardiolipin Biosynthesis CL(18:0/22:6(4Z,7Z,10Z,13Z,16Z,19Z)/22:5(7Z,10Z,13Z,16Z,19Z)/18:2(9Z,12Z)) (SMP0651660)

Organism: Rattus norvegicus
Category: Metabolite Pathway / Metabolic

Summary
Cardiolipin (CL) is an important component of the inner mitochondrial membrane where it constitutes about 20% of the total lipid composition. It is essential for the optimal function of numerous enzymes that are involved in mitochondrial energy metabolism (Wikipedia). Cardiolipin biosynthesis occurs mainly in the mitochondria, but there also exists an alternative synthesis route for CDP-diacylglycerol that takes place in the endoplasmic reticulum. This second route may supplement this pathway. All membrane-localized enzymes are coloured dark green in the image. First, dihydroxyacetone phosphate (or glycerone phosphate) from glycolysis is used by the cytosolic enzyme glycerol-3-phosphate dehydrogenase [NAD(+)] to synthesize sn-glycerol 3-phosphate. Second, the mitochondrial outer membrane enzyme glycerol-3-phosphate acyltransferase esterifies an acyl-group to the sn-1 position of sn-glycerol 3-phosphate to form 1-acyl-sn-glycerol 3-phosphate (lysophosphatidic acid or LPA). Third, the enzyme 1-acyl-sn-glycerol-3-phosphate acyltransferase converts LPA into phosphatidic acid (PA or 1,2-diacyl-sn-glycerol 3-phosphate) by esterifying an acyl-group to the sn-2 position of the glycerol backbone. PA is then transferred to the inner mitochondrial membrane to continue cardiolipin synthesis. Fourth, magnesium-dependent phosphatidate cytidylyltransferase catalyzes the conversion of PA into CDP-diacylglycerol. Fifth, CDP-diacylglycerol--glycerol-3-phosphate 3-phosphatidyltransferase synthesizes phosphatidylglycerophosphate (PGP). Sixth, phosphatidylglycerophosphatase and protein-tyrosine phosphatase dephosphorylates PGP to form phosphatidylglycerol (PG). Last, cardiolipin synthase catalyzes the synthesis of cardiolipin by transferring a phosphatidyl group from a second CDP-diacylglycerol to PG. It requires a divalent metal cation cofactor.

References
PMID 15057822, PMID 22673903, PMID 15489334, PMID 15632090